Vitamin B12 metabolism in Enterococcus faecalis B939
Subsystem of AGORA2 Enterococcus faecalis B939, a genome-scale metabolic model of Enterococcus faecalis B939, version 2.01. It holds 11 reactions and 1 gene.

reaction | equation | compartment | EC | gene rule | PMID
CBIAT: Cobinamide adenyltransferase | ATP + Cobinamide + H+ ⇌ Adenosyl cobinamide + triphosphate(5-) | cytosol | 2.5.1.17 | - | -
ADOCBIK: Adenosyl cobinamide kinase | Adenosyl cobinamide + ATP → Adenosyl cobinamide phosphate + ADP + H+ | cytosol | 2.7.1.156 | - | -
ACBIPGT: Adenosyl cobinamide phosphate guanyltransferase | Adenosyl cobinamide phosphate + GTP + H+ → Adenosine-GDP-cobinamide + Diphosphate | cytosol | 2.7.1.156 | - | -
ADOCBLS: Adenosylcobalamin 5-phosphate synthase | Adenosine-GDP-cobinamide + N1-(alpha-D-ribosyl)-5,6-dimethylbenzimidazole → Adenosylcobalamin + GMP + H+ | cytosol | 3.1.3.73 | - | -
CPPPGO2: Oxygen Independent coproporphyrinogen-III oxidase | 2 S-Adenosyl-L-methionine + Coproporphyrinogen III → 2 CO2 + 2 5-Deoxyadenosine + 2 L-methionine + Protoporphyrinogen IX | cytosol | 1.3.99.22 | - | -
PPPGO3: protoporphyrinogen oxidase (anaerobic) | 3 Fumarate + Protoporphyrinogen IX → Protoporphyrin + 3 Succinate | cytosol | 1.3.3.4 | - | -
CYRDAAT: cob(I)yrinic acid a,c-diamide adenosyltransferase | ATP + Cob(I)yrinate a,c diamide + H+ → Adenosyl cobyrinate diamide + triphosphate(5-) | cytosol | 2.5.1.17 | 1157367.3.1560_31.peg | -
RZ5PP: alpha-ribazole 5-phosphate phosphatase | N1-(5-Phospho-alpha-D-ribosyl)-5,6-dimethylbenzimidazole + H2O → phosphate + N1-(alpha-D-ribosyl)-5,6-dimethylbenzimidazole | cytosol | 3.1.3.- | - | -
UPP3MT: uroporphyrinogen methyltransferase | 2 S-Adenosyl-L-methionine + Uroporphyrinogen III → 2 S-Adenosyl-L-homocysteine + dihydrosirohydrochlorin + H+ | cytosol | 2.1.1.107 | - | -
SHCHD2: sirohydrochlorin dehydrogenase (NAD) | dihydrosirohydrochlorin + NAD+ → H+ + NADH + sirohydrochlorin | cytosol | 1.3.1.76, 2.1.1.107 | - | -
SHCHF: sirohydrochlorin ferrochelatase | Fe2+ + sirohydrochlorin → 3 H+ + Siroheme | cytosol | 2.1.1.107, 1.3.1.76, 4.99.1.4 | - | -